Pyrimidine synthesis in Bacteroides sp 3 1 40A
Subsystem of AGORA2 Bacteroides sp 3 1 40A, a genome-scale metabolic model of Bacteroides sp 3 1 40A, version 2.01. It holds 22 reactions and 18 genes.

- 2 ATP + L-glutamine + H2O + Bicarbonate -> 2 ADP + Carbamoyl phosphate + L-glutamate + 2 H+ + phosphate in the cytosol. Carbamoyl-Phosphate Synthase (Glutamine-Hydrolysing) (EC 6.3.5.5), encoded by 469593.3.2696_1.peg or 469593.3.3513_4.peg or 469593.3.3514_1.peg.
- L-aspartate + Carbamoyl phosphate -> N-Carbamoyl-L-aspartate + H+ + phosphate in the cytosol. aspartate carbamoyltransferase (EC 2.1.3.2), encoded by 469593.3.1122_5.peg.
- (S)-dihydroorotate + H2O <-> N-Carbamoyl-L-aspartate + H+ in the cytosol. Dihydroorotase (EC 3.5.2.3), encoded by 469593.3.2324_6.peg.
- ATP + L-glutamine + H2O + UTP -> ADP + CTP + L-glutamate + 2 H+ + phosphate in the cytosol. CTP Synthase (Glutamine) (EC 6.3.4.2), encoded by 469593.3.1137_19.peg.
- (S)-dihydroorotate + O2 -> Hydrogen peroxide + Orotate in the cytosol. (S)-Dihydroorotateoxygen oxidoreductase (EC 1.3.3.1), encoded by 469593.3.peg.1091 and 469593.3.peg.1092.
- Orotate + 5-Phospho-alpha-D-ribose 1-diphosphate -> Orotidine 5-phosphate + Diphosphate in the cytosol. Orotidine-5-phosphate pyrophosphate phosphoribosyltransferase (EC 2.4.2.10), encoded by 469593.3.119_13.peg.
- H+ + Orotidine 5-phosphate -> CO2 + UMP in the cytosol. Orotidine-5-Phosphate Decarboxylase (EC 4.1.1.23), encoded by 469593.3.3779_14.peg.
- ATP + Uridine -> ADP + H+ + UMP in the cytosol. Uridine Kinase (ATP:Uridine) (EC 2.7.1.213, 2.7.1.48), encoded by 469593.3.peg.2437 or 469593.3.peg.576.
- Cytidine + dCTP -> CMP + dCDP + H+ in the cytosol. cytidine kinase (dCTP:Cytidine) (EC 2.7.1.48), encoded by 469593.3.peg.2437.
- Cytidine + dUTP -> CMP + dUDP + H+ in the cytosol. cytidine kinase (dUTP:Cytidine) (EC 2.7.1.48), encoded by 469593.3.peg.2437.
- Cytidine + dATP -> CMP + dADP + H+ in the cytosol. cytidine kinase (dATP:Cytidine) (EC 2.7.1.48), encoded by 469593.3.peg.2437.
- Cytidine + dGTP -> CMP + dGDP + H+ in the cytosol. cytidine kinase (dGTP:Cytidine) (EC 2.7.1.48), encoded by 469593.3.peg.2437.
- Cytidine + dTTP -> CMP + dTDP + H+ in the cytosol. cytidine kinase (dTTP:Cytidine) (EC 2.7.1.48), encoded by 469593.3.peg.2437.
- GTP + Uridine -> GDP + H+ + UMP in the cytosol. uridine kinase (GTP:Uridine) (EC 2.7.1.48), encoded by 469593.3.peg.2437 or 469593.3.peg.576.
- ITP(3-) + Uridine -> H+ + IDP(3-) + UMP in the cytosol. uridine kinase (ITP:Uridine) (EC 2.7.1.48), encoded by 469593.3.peg.2437 or 469593.3.peg.576.
- Uridine + UTP -> H+ + UDP + UMP in the cytosol. uridine kinase (UTP:Uridine) (EC 2.7.1.48), encoded by 469593.3.peg.2437.
- dCTP + Uridine -> dCDP + H+ + UMP in the cytosol. uridine kinase (dCTP:Uridine) (EC 2.7.1.48), encoded by 469593.3.peg.2437.
- dUTP + Uridine -> dUDP + H+ + UMP in the cytosol. uridine kinase (dUTP:Uridine) (EC 2.7.1.48), encoded by 469593.3.peg.2437.
- dATP + Uridine -> dADP + H+ + UMP in the cytosol. uridine kinase (dATP:Uridine) (EC 2.7.1.48), encoded by 469593.3.peg.2437.
- dGTP + Uridine -> dGDP + H+ + UMP in the cytosol. uridine kinase (dGTP:Uridine) (EC 2.7.1.48), encoded by 469593.3.peg.2437.
- dTTP + Uridine -> dTDP + H+ + UMP in the cytosol. uridine kinase (dTTP:Uridine) (EC 2.7.1.48), encoded by 469593.3.peg.2437.
- alpha-D-Ribose 5-phosphate + uracil <-> H2O + Pseudouridine 5-phosphate in the cytosol. yUMP synthetase (EC 4.2.1.70), encoded by (469593.3.peg.1143 and 469593.3.peg.1652 and 469593.3.peg.347 and 469593.3.peg.4653) or (469593.3.peg.3126 and 469593.3.peg.857).

Genes: 469593.3.1122_5.peg, 469593.3.2696_1.peg, 469593.3.3513_4.peg, 469593.3.3514_1.peg, 469593.3.1137_19.peg, 469593.3.peg.1091, 469593.3.peg.1092, 469593.3.2324_6.peg, 469593.3.3779_14.peg, 469593.3.119_13.peg, 469593.3.peg.2437, 469593.3.peg.576, 469593.3.peg.1143, 469593.3.peg.1652, 469593.3.peg.347, 469593.3.peg.4653, 469593.3.peg.3126, 469593.3.peg.857